# Base excision repair - Bifidobacterium adolescentis JCM 19861
KEGG pathway bfj03410
Organism: Bifidobacterium adolescentis JCM 19861 (Prokaryotes > Bacteria > Actinomycetota > Bifidobacterium)
Projected from a reference pathway through KEGG orthologs, so not all of it need apply to this organism.
Class: Genetic Information Processing > Replication and repair

Base excision repair (BER) is the predominant DNA damage repair pathway for the processing of small base lesions, derived from oxidation and alkylation damages. BER is normally defined as DNA repair initiated by lesion-specific DNA glycosylases and completed by either of the two sub-pathways: short-patch BER where only one nucleotide is replaced and long-patch BER where 2-13 nucleotides are replaced. Each sub-pathway of BER relies on the formation of protein complexes that assemble at the site of the DNA lesion and facilitate repair in a coordinated fashion. This process of complex formation appears to provide an increase in specificity and efficiency to the BER pathway, thereby facilitating the maintenance of genome integrity by preventing the accumulation of highly toxic repair intermediates.

## Genes
nth (B19861_16770): endonuclease III [K10773; EC 3.2.2.-, 4.2.99.18]
B19861_05530: uracil-DNA glycosylase [K03648; EC 3.2.2.27]
B19861_15650: A/G-specific adenine glycosylase [K03575; EC 3.2.2.31]
B19861_12790: exodeoxyribonuclease III [K01142; EC 3.1.11.2]
polA (B19861_07550): DNA polymerase I [K02335; EC 2.7.7.7]
ligA (B19861_11370): NAD-dependent DNA ligase LigA [K01972; EC 6.5.1.2]
